BL7 (wtscott31/megasphaera-mjr8396c-gem): pentachlorophenol degradation
Organism: an organism or community that the file does not name
3 reactions and 2 genes.

1. 3-oxoadipate:NAD+ oxidoreductase (rxn02141_c0), EC 1.3.1.32
   H+ + NADH + Maleylacetate => NAD + 3-Oxoadipate  (cytosol)
   Genes: APHX01000023_1_130 or APHX01000023_1_75

2. 3-oxoadipate:NADP+ oxidoreductase (rxn02142_c0), EC 1.3.1.32
   H+ + NADPH + Maleylacetate => NADP + 3-Oxoadipate  (cytosol)
   Genes: APHX01000023_1_130 or APHX01000023_1_75

3. maleylacetate reductase (rxn16086_c0), EC 1.3.1.32
   H+ + NADH + 5-Methylmaleylacetate => NAD + 2-Methyl-3-oxoadipate  (cytosol)
   Genes: APHX01000023_1_130 or APHX01000023_1_75